D-Glutamine and D-glutamate metabolism in Lacticaseibacillus rhamnosus
Subsystem of Lactobacillus rhamnosus strain Lrh12 (Tjmoutinho/Lactobacillus), a genome-scale metabolic model of Lacticaseibacillus rhamnosus. It holds 3 reactions and 3 genes.
The model file names no subsystems; reactions are grouped by the subsystem or pathway that their identifiers have in BiGG, VMH, KEGG or MetaCyc, so a group may be only a fragment of its pathway.

1. glutamate racemase, EC 5.1.1.3
   L-Glutamate <=> D-Glutamate  (cytosol)
   Genes: 47715_._169_._peg_._2203 or 47715_._169_._peg_._937

2. UDP-N-acetylmuramoyl-L-alanine:D-glutamate ligase(ADP-forming), EC 6.3.2.9
   ATP + D-Glutamate + UDP-N-acetylmuramoyl-L-alanine => ADP + Phosphate + H+ + UDP-N-acetylmuramoyl-L-alanyl-D-glutamate  (cytosol)
   Genes: 47715_._169_._peg_._3006

3. UDP-N-acetylmuramate:L-alanine ligase (ADP-forming), EC 6.3.2.8
   ATP + L-Alanine + UDP-MurNAc => ADP + Phosphate + H+ + UDP-N-acetylmuramoyl-L-alanine  (cytosol)

Genes: 47715_._169_._peg_._3006, 47715_._169_._peg_._2203, 47715_._169_._peg_._937